thymine degradation in an organism or community that the file does not name
Subsystem of TRUNC_070 (petemeng/metagenomics-best-practices), a genome-scale metabolic model of an organism or community that the file does not name. It holds 5 reactions and 1 gene.

- 2 H+ + H2O + 3-Ureidopropanoate -> CO2 + NH3 + beta-Alanine in the cytosol. N-Carbamoyl-beta-alanine amidohydrolase (EC 3.5.1.6), encoded by TRUNC_070__k141_10972_18.
- 2 H+ + H2O + 3-Ureidoisobutyrate -> CO2 + NH3 + 3-Aminoisobutanoate in the cytosol. 3-Ureidoisobutyrate amidohydrolase (EC 3.5.1.6), encoded by TRUNC_070__k141_10972_18.
- 2 H+ + H2O + 2-Fluoro-3-ureidopropionic acid -> CO2 + NH3 + alpha-Fluoro-beta-alanine in the cytosol. alpha-fluoro-beta-ureidopropionic acid amidohydrolase (EC 3.5.1.6), encoded by TRUNC_070__k141_10972_18.
- 2 H+ + H2O + 3-Ureidoisobutyrate -> CO2 + NH3 + D-3-Amino-isobutanoate in the cytosol. 3-Ureidoisobutyrate amidohydrolase (EC 3.5.1.6), encoded by TRUNC_070__k141_10972_18.
- 2 H+ + H2O + 3-Ureidoisobutyrate -> CO2 + NH3 + L-3-Amino-isobutyrate in the cytosol. 3-Ureidoisobutyrate amidohydrolase (EC 3.5.1.6), encoded by TRUNC_070__k141_10972_18.